One subsystem of P2_A4 (Mvgnu/glyclact), a genome-scale metabolic model of an organism or community that the file does not name: 4 reactions and 6 genes.
The model file names no subsystems; reactions are grouped by the subsystem or pathway that their identifiers have in BiGG, VMH, KEGG or MetaCyc, so a group may be only a fragment of its pathway.

1. HPA permease
   3 Hydroxyphenylacetic acid C8H8O3 [periplasm] + H+ [periplasm] => 3 Hydroxyphenylacetic acid C8H8O3 [cytosol] + H+ [cytosol]
   Genes: OOCKOHEF_00104

2. HPA monooxygenase, EC 1.14.13.3, 1.14.14.9
   3 Hydroxyphenylacetic acid C8H8O3 + H+ + Nicotinamide adenine dinucleotide - reduced + O2 => 3-4-Dihydroxyphenylacetate + H2O + Nicotinamide adenine dinucleotide  (cytosol)

3. OPET decarboxylase
   5-Carboxy-2-oxohept-3-enedioate + H+ => 2-Hydroxyhepta-2-4-dienedioate + CO2  (cytosol)
   Genes: OOCKOHEF_00986

4. Phenylacetic acid transport via outer membrane porin
   Phenylacetic acid [extracellular space] <=> Phenylacetic acid [periplasm]
   Genes: OOCKOHEF_00520 or OOCKOHEF_01954 or OOCKOHEF_02061 or OOCKOHEF_02655

Subsystem: Aromatic Acid Breakdown